Glycine, serine and threonine metabolism in Eremococcus coleocola DSM 15696
Subsystem of EMBL GEMs Eremococcus coleocola DSM 15696, a genome-scale metabolic model of Eremococcus coleocola DSM 15696. It holds 3 reactions.
The model file names no subsystems; reactions are grouped by the subsystem or pathway that their identifiers have in BiGG, VMH, KEGG or MetaCyc, so a group may be only a fragment of its pathway.

1. Betaine-homocysteine S-methyltransferase, EC 2.1.1.5
   Glycine betaine + L-Homocysteine => L-Methionine + N,N-Dimethylglycine  (cytosol)

2. DMGDH
   FAD + H2O + N,N-Dimethylglycine <=> FADH2 + Formaldehyde + Sarcosine  (cytosol)

3. Glycine-cleavage complex, EC 1.4.4.2
   Glycine + H+ + Lipoylprotein => CO2 + S Aminomethyldihydrolipoylprotein  (cytosol)